A KEGG organism pathway
Organism: Asticcacaulis sp. MM231 (Prokaryotes > Bacteria > Alphaproteobacteria > Asticcacaulis)
Projected from a reference pathway through KEGG orthologs, so not all of it need apply to this organism.
Only part of this genome's gene assignments is listed here.

Reactions:
L-Glutamate => L-Glutamyl 5-phosphate. ATP + L-Glutamate <=> ADP + L-Glutamyl 5-phosphate (R00239, EC 2.7.2.11). Catalysed by glutamate 5-kinase: proB_1 (MMA231_03321).
L-Glutamyl 5-phosphate => L-Glutamate 5-semialdehyde. L-Glutamate 5-semialdehyde + Orthophosphate + NADP+ <=> L-Glutamyl 5-phosphate + NADPH + H+ (R03313, EC 1.2.1.41). Catalysed by glutamate-5-semialdehyde dehydrogenase: proA_1 (MMA231_03319).

This pathway is Carbapenem biosynthesis - Asticcacaulis sp. MM231.
KEGG pathway astm00332
Class: Metabolism > Biosynthesis of other secondary metabolites
